AGORA2 Streptococcus parasanguinis ATCC 903: Thiamine metabolism
Organism: Streptococcus parasanguinis ATCC 903
5 reactions and 5 genes.

1. tRNA uracil 4-sulfurtransferase
   Adenylyl-[ThiS protein] + S-sulfanylcysteine-[IscS protein] + NADPH ⇌ AMP + HS-[IscS protein] + NADP+ + Thiocarboxy-[ThiS protein]  (cytosol)
   Genes: 888048.3.642_15.peg

2. thiazole phosphate synthesis
   ATP + L-cysteine + 1-deoxy-D-xylulose 5-phosphate + L-tyrosine → 4-Hydroxy-benzyl alcohol + 4-Methyl-5-(2-phosphoethyl)-thiazole + L-alanine + AMP + CO2 + H2O + H+ + Diphosphate  (cytosol)
   Genes: g.3590.peg.1072 and unknown genes
   MetaNetX MNXR69971

3. Thiamin Pyrophosphokinase (Ec 2.7.6.2)
   ATP + Thiamin → AMP + H+ + Thiamine diphosphate  (cytosol)
   Genes: g.3590.peg.780
   KEGG R00619; MetaNetX MNXR104886

4. thiaminase, EC 3.5.99.2
   H2O + Thiamin → 4-Amino-5-hydroxymethyl-2-methylpyrimidine + 4-Methyl-5-(2-hydroxyethyl)-thiazole + H+  (cytosol)
   Genes: g.3590.peg.1454
   MetaNetX MNXR5106

5. thiamine-phosphate kinase, EC 2.7.4.16
   ATP + Thiamin monophosphate → ADP + Thiamine diphosphate  (cytosol)
   Genes: g.3590.peg.778

Genes: 888048.3.642_15.peg, g.3590.peg.1072, g.3590.peg.780, g.3590.peg.1454, g.3590.peg.778